AGORA2 Acinetobacter baumannii AB 515 8: NAD metabolism
Organism: Acinetobacter baumannii AB 515 8
19 reactions and 19 genes.

1. L-aspartate oxidase (ASPO1), EC 1.4.3.16
   L-aspartate + H2O + O2 => Hydrogen peroxide + Ammonium + Oxaloacetate  (cytosol)
   Genes: B761_RS0111330

2. L-aspartate oxidase (ASPO5), EC 1.4.3.16
   L-aspartate + Fumarate => H+ + Iminoaspartate + Succinate  (cytosol)

3. quinolinate synthase (QULNS), EC 4.1.99.-
   Dihydroxyacetone phosphate + Iminoaspartate => 2 H2O + phosphate + quinolinate(2-)  (cytosol)
   Genes: 1221265.3.515.peg

4. Nicotinate-Nucleotide Diphosphorylase (Carboxylating) (NNDPR), EC 2.4.2.19
   2 H+ + 5-Phospho-alpha-D-ribose 1-diphosphate + quinolinate(2-) => CO2 + Nicotinate D-ribonucleotide + Diphosphate  (cytosol)
   Genes: 1221265.3.1192.peg

5. Nicotinate-Nucleotide Adenylyltransferase (NNATr), EC 2.7.7.1, 2.7.7.18
   ATP + H+ + Nicotinate D-ribonucleotide => Deamino-NAD+ + Diphosphate  (cytosol)
   Genes: 1221265.3.2134_6.peg

6. NAD synthase (nh3) (NADS1), EC 6.3.1.5, 6.3.5.1
   ATP + Deamino-NAD+ + Ammonium => AMP + H+ + NAD+ + Diphosphate  (cytosol)
   Genes: 1221265.3.830.peg

7. NAD Synthase (Glutamine-Hydrolysing) (NADS2), EC 6.3.5.1
   ATP + Deamino-NAD+ + L-glutamine + H2O => AMP + L-glutamate + H+ + NAD+ + Diphosphate  (cytosol)
   Genes: B761_RS0104440

8. Nicotinate-nucleotide dimethylbenzimidazole phosphoribosyltransferase (NNDMBRT), EC 2.4.2.21
   5,6-Dimethylbenzimidazole + Nicotinate D-ribonucleotide => N1-(5-Phospho-alpha-D-ribosyl)-5,6-dimethylbenzimidazole + H+ + Nicotinate  (cytosol)
   Genes: B761_RS0114350

9. NAPRTase (NAPRT), EC 2.4.2.11
   H+ + Nicotinate + 5-Phospho-alpha-D-ribose 1-diphosphate => Nicotinate D-ribonucleotide + Diphosphate  (cytosol)
   Genes: B761_RS0103460

10. Nicotinate D-Ribonucleotide Phosphohydrolase (NT5C), EC 3.1.3.-, 3.1.3.5
   H2O + Nicotinate D-ribonucleotide => Nicotinate D-ribonucleoside + phosphate  (cytosol)
   Genes: B761_RS0103130

11. nucleotide phosphatase (NP1_r), EC 2.4.2.1
   H+ + Nicotinate + alpha-D-Ribose 1-phosphate <=> Nicotinate D-ribonucleoside + phosphate  (cytosol)
   Genes: B761_RS0103300

12. L-aspartate oxidase (ASPO6), EC 1.4.3.16
   L-aspartate + O2 => Hydrogen peroxide + H+ + Iminoaspartate  (cytosol)
   Genes: 1221265.3.2114.peg

13. NAD Kinase (NADK), EC 2.7.1.23
   ATP + NAD+ => ADP + H+ + NADP+  (cytosol)
   Genes: B761_RS0112700

14. NAD kinase (dTTP) (NADK2), EC 2.7.1.23
   dTTP + NAD+ => dTDP + H+ + NADP+  (cytosol)
   Genes: B761_RS0112700

15. Purine-Nucleoside Phosphorylase (PNP), EC 2.4.2.-, 2.4.2.1
   phosphate + N-Ribosylnicotinamide <=> H+ + Nicotinamide + alpha-D-Ribose 1-phosphate  (cytosol)
   Genes: B761_RS0103300

16. Nicotinamide Ribotide (NMN) Synthetase (NMNS), EC 2.4.2.12
   H+ + Nicotinamide + 5-Phospho-alpha-D-ribose 1-diphosphate => NMN + Diphosphate  (cytosol)
   Genes: B761_RS0101130

17. nicotinamide-nucleotide adenylyltransferase (NMNAT), EC 2.7.7.1, 2.7.7.18
   ATP + H+ + NMN => NAD+ + Diphosphate  (cytosol)
   Genes: B761_RS0111425

18. nicotinamidase (NNAM), EC 3.5.1.19
   H2O + Nicotinamide => Nicotinate + Ammonium  (cytosol)
   Genes: B761_RS0103285

19. NAD(P) transhydrogenase (B-specific) (THD1), EC 1.6.1.1
   NAD+ + NADPH <=> NADH + NADP+  (cytosol)
   Genes: B761_RS0115555 or (B761_RS0103960 or B761_RS0103955) or B761_RS0103965